One subsystem of 1232659.5 (emmamglass/Bacterial_Pathogens_GENRE_Database), a genome-scale metabolic model of Haemophilus influenzae 2019: 6 reactions and 9 genes.
The model file names no subsystems; reactions are grouped by the subsystem or pathway that their identifiers have in BiGG, VMH, KEGG or MetaCyc, so a group may be only a fragment of its pathway.
Gene identifiers with a prefix, such as hip:CGSHiEE_06020, appear to be sequence matches in KEGG and can belong to other species.

1. ATP:propanoate phosphotransferase, EC 2.7.2.1, 2.7.2.15
   Propionate + ATP ⇌ Propionyl phosphate + ADP  (cytosol)
   Genes: hip:CGSHiEE_06020

2. PTAALT-RXN, EC 2.3.1.-, 2.3.1.222, 2.3.1.8
   Phosphate + Propionyl-CoA ⇌ CoA + Propionyl phosphate  (cytosol)
   Genes: hit:NTHI1374

3. 2-oxobutanoate:ferredoxin 2-oxidoreductase (CoA-propanoylating), EC 1.2.7.1, 1.2.7.2
   CoA + 2-Oxobutyrate + 2 Oxidizedferredoxin ⇌ Propionyl-CoA + CO2 + H+ + 2 Reducedferredoxin  (cytosol)
   Genes: mpz:Marpi_1565 or carg:RSJ17_19510

4. 2-Oxobutanoate formate lyase, EC 2.3.1.-, 2.3.1.54
   CoA + 2-Oxobutyrate ⇌ Formate + Propionyl-CoA  (cytosol)
   Genes: hin:HI0180 or bhud:A6A11_07110

5. Acetoacetyl-CoA:acetate CoA-transferase, EC 2.8.3.-, 2.8.3.8
   Acetate + Acetoacetyl-CoA ⇌ Acetyl-CoA + Acetoacetate  (cytosol)
   Genes: hit:NTHI0934 or hit:NTHI0935

6. Glycerone-Phosphate Phosphate-Lyase (Methylglyoxal-Forming), EC 4.2.3.3
   Glycerone-phosphate → 2-Oxopropanal + Phosphate  (cytosol)
   Genes: hit:NTHI1931

Genes: hip:CGSHiEE_06020, mpz:Marpi_1565, carg:RSJ17_19510, hit:NTHI0934, hit:NTHI0935, hit:NTHI1931, hin:HI0180, bhud:A6A11_07110, hit:NTHI1374

Subsystem: Propanoate metabolism